One subsystem of blankName (saracardoso/Metabolic_Models), a genome-scale metabolic model of Homo sapiens: 8 reactions and 3 genes.

1. MAR08664, EC 4.2.1.56
   (3S)-citramalyl-CoA -> H2O + itaconyl-CoA  (mitochondria)
   KEGG R02491; MetaNetX MNXR96733 Closed in the default model.

2. MAR08662, EC 6.2.1.5
   CoA + GTP + itaconate <-> GDP + itaconyl-CoA + Pi  (mitochondria)
   Genes: (SUCLG1 and SUCLG2) or (SUCLA2 and SUCLG1)
   KEGG R02405; MetaNetX MNXR100883

3. MAR08663, EC 6.2.1.5
   ADP + itaconyl-CoA + Pi <-> ATP + CoA + itaconate  (mitochondria)
   Genes: (SUCLG1 and SUCLG2) or (SUCLA2 and SUCLG1)
   KEGG R02404; MetaNetX MNXR100884

4. MAR08665, EC 4.2.1.56
   (3S)-citramalyl-CoA -> H2O + mesaconyl-CoA  (mitochondria)
   MetaNetX MNXR101512 Closed in the default model.

5. MAR08667, EC 6.2.1.5
   ADP + mesaconyl-CoA + Pi <-> ATP + CoA + mesaconate  (mitochondria)
   Genes: (SUCLG1 and SUCLG2) or (SUCLA2 and SUCLG1)
   MetaNetX MNXR101452

6. MAR08668, EC 6.2.1.5
   CoA + GTP + mesaconate <-> GDP + mesaconyl-CoA + Pi  (mitochondria)
   Genes: (SUCLG1 and SUCLG2) or (SUCLA2 and SUCLG1)
   MetaNetX MNXR101453

7. MAR08669
   H2O + mesaconyl-CoA -> acetyl-CoA + pyruvate  (mitochondria)
   MetaNetX MNXR101469 Closed in the default model.

8. MAR08666, EC 4.1.3.25
   (3S)-citramalyl-CoA -> acetyl-CoA + pyruvate  (mitochondria)
   Rhea 22613, 22612; KEGG R00237; MetaNetX MNXR96735 Closed in the default model.

Subsystem: C5-branched dibasic acid metabolism